# Carbon metabolism - Acinetobacter sp. Tol 5
KEGG pathway aciz01200
Organism: Acinetobacter sp. Tol 5 (Prokaryotes > Bacteria > other Gammaproteobacteria > Acinetobacter)
The steps and any description are KEGG's general ones. This genome's genes are matched to them by orthology.
Class: Pathway map

Carbon metabolism is the most basic aspect of life. This map presents an overall view of central carbon metabolism, where the number of carbons is shown for each compound denoted by a circle, excluding a cofactor (CoA, CoM, THF, or THMPT) that is replaced by an asterisk. The map contains carbon utilization pathways of glycolysis (map00010), pentose phosphate pathway (map00030), and citrate cycle (map00020), and six known carbon fixation pathways (map00710 and map00720) as well as some pathways of methane metabolism (map00680). The six carbon fixation pathways are: (1) reductive pentose phosphate cycle (Calvin cycle) in plants and cyanobacteria that perform oxygenic photosynthesis, (2) reductive citrate cycle in photosynthetic green sulfur bacteria and some chemolithoautotrophs, (3) 3-hydroxypropionate bi-cycle in photosynthetic green nonsulfur bacteria, two variants of 4-hydroxybutyrate pathways in Crenarchaeota called (4) hydroxypropionate-hydroxybutyrate cycle and (5) dicarboxylate-hydroxybutyrate cycle, and (6) reductive acetyl-CoA pathway in methanogenic bacteria.

Citrate cycle (TCA cycle, Krebs cycle) (module M00009, complete in this genome):
1. Acetyl-CoA + Oxaloacetate <=> Citrate. Citrate + CoA <=> Acetyl-CoA + H2O + Oxaloacetate (R00351, EC 2.3.3.1, 2.3.3.5). Catalysed by citrate synthase: gltA (TOL5_11430); 2-methylcitrate synthase: prpC (TOL5_22610).
2. Citrate => Isocitrate. Citrate <=> cis-Aconitate + H2O (R01325, EC 4.2.1.3). Catalysed by aconitate hydratase 2 / 2-methylisocitrate dehydratase: acnB (TOL5_23640); aconitate hydratase A / 2-methylisocitrate dehydratase: acnA_2 (TOL5_35610). Then: Isocitrate <=> cis-Aconitate + H2O (R01900, EC 4.2.1.3). Catalysed by aconitate hydratase 2 / 2-methylisocitrate dehydratase: acnB; aconitate hydratase A / 2-methylisocitrate dehydratase: acnA_2. Alternatively: Citrate <=> Isocitrate (R01324, EC 4.2.1.3). Catalysed by aconitate hydratase 2 / 2-methylisocitrate dehydratase: acnB; aconitate hydratase A / 2-methylisocitrate dehydratase: acnA_2.
3. Isocitrate => 2-Oxoglutarate. Isocitrate + NADP+ <=> Oxalosuccinate + NADPH + H+ (R01899, EC 1.1.1.42). Catalysed by isocitrate dehydrogenase: icd2 (TOL5_12780), icd (TOL5_12810). Then: Oxalosuccinate <=> 2-Oxoglutarate + CO2 (R00268, EC 1.1.1.42). Catalysed by isocitrate dehydrogenase: icd2, icd. Alternatively: Isocitrate + NADP+ <=> 2-Oxoglutarate + CO2 + NADPH + H+ (R00267, EC 1.1.1.42). Catalysed by isocitrate dehydrogenase: icd2, icd.
4. 2-Oxoglutarate + Enzyme N6-(lipoyl)lysine => [Dihydrolipoyllysine-residue succinyltransferase] S-succinyldihydrolipoyllysine. 2-Oxoglutarate + Thiamin diphosphate <=> 3-Carboxy-1-hydroxypropyl-ThPP + CO2 (R00621, EC 1.2.4.2). Catalysed by 2-oxoglutarate dehydrogenase E1 component: sucA (TOL5_11480). Then: 3-Carboxy-1-hydroxypropyl-ThPP + Enzyme N6-(lipoyl)lysine <=> [Dihydrolipoyllysine-residue succinyltransferase] S-succinyldihydrolipoyllysine + Thiamin diphosphate (R03316, EC 1.2.4.2). Catalysed by 2-oxoglutarate dehydrogenase E1 component: sucA. Alternatively: 2-Oxoglutarate + Enzyme N6-(lipoyl)lysine <=> [Dihydrolipoyllysine-residue succinyltransferase] S-succinyldihydrolipoyllysine + CO2 (R01700, EC 1.2.4.2). Catalysed by 2-oxoglutarate dehydrogenase E1 component: sucA.
5. [Dihydrolipoyllysine-residue succinyltransferase] S-succinyldihydrolipoyllysine => Succinyl-CoA + Enzyme N6-(dihydrolipoyl)lysine. Succinyl-CoA + Enzyme N6-(dihydrolipoyl)lysine <=> CoA + [Dihydrolipoyllysine-residue succinyltransferase] S-succinyldihydrolipoyllysine (R02570, EC 2.3.1.61). Catalysed by 2-oxoglutarate dehydrogenase E2 component (dihydrolipoamide succinyltransferase): sucB (TOL5_11490).
6. Enzyme N6-(dihydrolipoyl)lysine => Enzyme N6-(lipoyl)lysine. Enzyme N6-(dihydrolipoyl)lysine + NAD+ <=> Enzyme N6-(lipoyl)lysine + NADH + H+ (R07618, EC 1.8.1.4). Catalysed by dihydrolipoyl dehydrogenase: TOL5_10010.
7. Succinyl-CoA <=> Succinate. ATP + Succinate + CoA <=> ADP + Orthophosphate + Succinyl-CoA (R00405, EC 6.2.1.5). Catalysed by succinyl-CoA synthetase alpha subunit: sucD (TOL5_11520); succinyl-CoA synthetase beta subunit: sucC (TOL5_11510). Alternatively: Succinyl-CoA + Acetate <=> Acetyl-CoA + Succinate (R10343, EC 2.8.3.18). Catalysed by succinyl-CoA:acetate CoA-transferase: scpC_1 (TOL5_15760), scpC_2 (TOL5_39370).
8. Succinate <=> Fumarate. Quinone + Succinate <=> Hydroquinone + Fumarate (R02164, EC 1.3.5.1). Catalysed by succinate dehydrogenase flavoprotein subunit: sdhA (TOL5_11460); succinate dehydrogenase iron-sulfur subunit: sdhB (TOL5_11470); succinate dehydrogenase cytochrome b subunit: sdhC (TOL5_11440); succinate dehydrogenase membrane anchor subunit: sdhD (TOL5_11450).
9. Fumarate <=> (S)-Malate. (S)-Malate <=> Fumarate + H2O (R01082, EC 4.2.1.2). Catalysed by fumarate hydratase, class I: fumA (TOL5_06780); fumarate hydratase, class II: fumC (TOL5_21340).
10. (S)-Malate => Oxaloacetate. (S)-Malate + NAD+ <=> Oxaloacetate + NADH + H+ (R00342, EC 1.1.1.37). Catalysed by malate dehydrogenase: mdh (TOL5_05300). Alternatively: (S)-Malate + Quinone <=> Oxaloacetate + Hydroquinone (R00361, EC 1.1.5.4). Catalysed by malate dehydrogenase (quinone): mqo (TOL5_23600).

Methylcitrate cycle (module M00982, complete in this genome):
1. Oxaloacetate + Propanoyl-CoA <=> 2-Methylcitrate. 2-Methylcitrate + CoA <=> Propanoyl-CoA + Oxaloacetate + H2O (R00931, EC 2.3.3.5). Catalysed by 2-methylcitrate synthase: prpC.
2. 2-Methylcitrate => 2-Methyl-trans-aconitate. 2-Methylcitrate <=> 2-Methyl-trans-aconitate + H2O (R11263, EC 4.2.1.117). Catalysed by 2-methylcitrate dehydratase (2-methyl-trans-aconitate forming): acnA_1 (TOL5_08390).
3. 2-Methyl-trans-aconitate <=> (Z)-But-2-ene-1,2,3-tricarboxylate (R11264, EC 5.3.3.-). Catalysed by 2-methylaconitate isomerase: ybhH (TOL5_32890).
4. (Z)-But-2-ene-1,2,3-tricarboxylate <=> (2S,3R)-3-Hydroxybutane-1,2,3-tricarboxylate. (2S,3R)-3-Hydroxybutane-1,2,3-tricarboxylate <=> (Z)-But-2-ene-1,2,3-tricarboxylate + H2O (R04425, EC 4.2.1.99). Catalysed by aconitate hydratase 2 / 2-methylisocitrate dehydratase: acnB; aconitate hydratase A / 2-methylisocitrate dehydratase: acnA_2.
5. (2S,3R)-3-Hydroxybutane-1,2,3-tricarboxylate <=> Succinate. (2S,3R)-3-Hydroxybutane-1,2,3-tricarboxylate <=> Pyruvate + Succinate (R00409, EC 4.1.3.30). Catalysed by isocitrate/methylisocitrate lyase: aceA (TOL5_33590); methylisocitrate lyase: prpB (TOL5_22620).
6. Succinate <=> Fumarate. Reaction R02164 (sdhA, sdhB, sdhC, sdhD), as in step 8 of module M00009.
7. Fumarate <=> (S)-Malate. Reaction R01082 (fumA, fumC), as in step 9 of module M00009.
8. (S)-Malate => Oxaloacetate. Reaction R00342 (mdh), as in step 10 of module M00009. Alternatively: Reaction R00361 (mqo), as in step 10 of module M00009.

Pentose phosphate pathway, non-oxidative phase, fructose-6P => ribose-5P (module M00007, complete in this genome):
1. D-Fructose 6-phosphate + D-Glyceraldehyde 3-phosphate <=> D-Erythrose 4-phosphate + D-Xylulose 5-phosphate (R01067, EC 2.2.1.1). Catalysed by transketolase: tktB (TOL5_17280), y4mN (TOL5_35510), TOL5_35520.
2. D-Erythrose 4-phosphate + D-Fructose 6-phosphate <=> Sedoheptulose 7-phosphate + D-Glyceraldehyde 3-phosphate. Sedoheptulose 7-phosphate + D-Glyceraldehyde 3-phosphate <=> D-Erythrose 4-phosphate + D-Fructose 6-phosphate (R08575, EC 2.2.1.2). Catalysed by transaldolase: talB (TOL5_18100).
3. Sedoheptulose 7-phosphate + D-Glyceraldehyde 3-phosphate <=> D-Ribose 5-phosphate + D-Xylulose 5-phosphate (R01641, EC 2.2.1.1). Catalysed by transketolase: tktB, y4mN, TOL5_35520.
4. D-Xylulose 5-phosphate <=> D-Ribulose 5-phosphate. D-Ribulose 5-phosphate <=> D-Xylulose 5-phosphate (R01529, EC 5.1.3.1). Catalysed by ribulose-phosphate 3-epimerase: rpe (TOL5_07470).
5. D-Ribulose 5-phosphate <=> D-Ribose 5-phosphate. D-Ribose 5-phosphate <=> D-Ribulose 5-phosphate (R01056, EC 5.3.1.6). Catalysed by ribose 5-phosphate isomerase A: rpiA_1 (TOL5_14000), rpiA_2 (TOL5_22910).

Glyoxylate cycle (module M00012, complete in this genome):
1. Acetyl-CoA + Oxaloacetate <=> Citrate. Reaction R00351 (gltA, prpC), as in step 1 of module M00009.
2. Citrate => cis-Aconitate. Reaction R01325 (acnB, acnA_2), as in step 2 of module M00009.
3. cis-Aconitate => Isocitrate. Reaction R01900 (acnB, acnA_2), as in step 2 of module M00009.
4. Isocitrate => Glyoxylate. Isocitrate <=> Succinate + Glyoxylate (R00479, EC 4.1.3.1). Catalysed by isocitrate/methylisocitrate lyase: aceA.
5. Acetyl-CoA + Glyoxylate <=> (S)-Malate. (S)-Malate + CoA <=> Acetyl-CoA + H2O + Glyoxylate (R00472, EC 2.3.3.9). Catalysed by malate synthase: glcB (TOL5_17960).
6. (S)-Malate <=> Oxaloacetate. Reaction R00342 (mdh), as in step 10 of module M00009.

Serine biosynthesis, glycerate-3P => serine (module M00020, complete in this genome):
1. 3-Phospho-D-glycerate => 3-Phosphonooxypyruvate. 3-Phospho-D-glycerate + NAD+ <=> 3-Phosphonooxypyruvate + NADH + H+ (R01513, EC 1.1.1.95). Catalysed by D-3-phosphoglycerate dehydrogenase / 2-oxoglutarate reductase: serA (TOL5_03870), TOL5_13940.
2. 3-Phosphonooxypyruvate => O-Phospho-L-serine. O-Phospho-L-serine + 2-Oxoglutarate <=> 3-Phosphonooxypyruvate + L-Glutamate (R04173, EC 2.6.1.52). Catalysed by phosphoserine aminotransferase: serC (TOL5_15640).
3. O-Phospho-L-serine => L-Serine. O-Phospho-L-serine + H2O <=> L-Serine + Orthophosphate (R00582, EC 3.1.3.3). Catalysed by phosphoserine phosphatase: serB (TOL5_00990); phosphoserine / homoserine phosphotransferase: thrH (TOL5_10810).

Cysteine biosynthesis, serine => cysteine (module M00021, complete in this genome):
1. L-Serine => O-Acetyl-L-serine. L-Serine + Acetyl-CoA <=> O-Acetyl-L-serine + CoA (R00586, EC 2.3.1.30). Catalysed by serine O-acetyltransferase: cysE (TOL5_16230), srpH (TOL5_25290).
2. O-Acetyl-L-serine + Hydrogen sulfide => L-Cysteine. O-Acetyl-L-serine + Hydrogen sulfide <=> L-Cysteine + Acetate (R00897, EC 2.5.1.47). Catalysed by cysteine synthase: cysK (TOL5_19620).

Phosphate acetyltransferase-acetate kinase pathway, acetyl-CoA => acetate (module M00579, complete in this genome):
1. Acetyl-CoA <=> Acetyl phosphate. Acetyl-CoA + Orthophosphate <=> CoA + Acetyl phosphate (R00230, EC 2.3.1.8). Catalysed by phosphate acetyltransferase: pta (TOL5_06810).
2. Acetyl phosphate <=> Acetate. ATP + Acetate <=> ADP + Acetyl phosphate (R00315, EC 2.7.2.1). Catalysed by acetate kinase: tdcD (TOL5_06820).

Reductive pentose phosphate cycle (Calvin cycle) (module M00165, partly present):
1. CO2 + D-Ribulose 1,5-bisphosphate => 3-Phospho-D-glycerate. Reaction R00024. No gene is listed for this step.
2. 3-Phospho-D-glycerate <=> 3-Phospho-D-glyceroyl phosphate. ATP + 3-Phospho-D-glycerate <=> ADP + 3-Phospho-D-glyceroyl phosphate (R01512, EC 2.7.2.3). Catalysed by phosphoglycerate kinase: pgk (TOL5_22500).
3. 3-Phospho-D-glyceroyl phosphate <=> D-Glyceraldehyde 3-phosphate. D-Glyceraldehyde 3-phosphate + Orthophosphate + NAD+ <=> 3-Phospho-D-glyceroyl phosphate + NADH + H+ (R01061, EC 1.2.1.12). Catalysed by glyceraldehyde 3-phosphate dehydrogenase (phosphorylating): epd (TOL5_25500), gap (TOL5_26110).
4. D-Glyceraldehyde 3-phosphate <=> Glycerone phosphate (R01015, EC 5.3.1.1). Catalysed by triosephosphate isomerase (TIM): tpiA (TOL5_03340).
5. D-Glyceraldehyde 3-phosphate + Glycerone phosphate <=> D-Fructose 1,6-bisphosphate. D-Fructose 1,6-bisphosphate <=> Glycerone phosphate + D-Glyceraldehyde 3-phosphate (R01068, EC 4.1.2.13). Catalysed by fructose-bisphosphate aldolase, class II: TOL5_22480.
6. D-Fructose 1,6-bisphosphate => D-Fructose 6-phosphate. D-Fructose 1,6-bisphosphate + H2O <=> D-Fructose 6-phosphate + Orthophosphate (R00762, EC 3.1.3.11). Catalysed by fructose-1,6-bisphosphatase I: fbp_1 (TOL5_15280).
7. D-Fructose 6-phosphate + D-Glyceraldehyde 3-phosphate <=> D-Erythrose 4-phosphate + D-Xylulose 5-phosphate. Reaction R01067 (tktB, y4mN, TOL5_35520), as in step 1 of module M00007.
8. D-Erythrose 4-phosphate + Glycerone phosphate => Sedoheptulose 1,7-bisphosphate. Sedoheptulose 1,7-bisphosphate <=> Glycerone phosphate + D-Erythrose 4-phosphate (R01829, EC 4.1.2.13). Catalysed by fructose-bisphosphate aldolase, class II: TOL5_22480.
9. From the product of step 7: D-Erythrose 4-phosphate + D-Fructose 6-phosphate <=> Sedoheptulose 7-phosphate + D-Glyceraldehyde 3-phosphate. Reaction R08575 (talB), as in step 2 of module M00007.
10. From the product of step 8: Sedoheptulose 1,7-bisphosphate => Sedoheptulose 7-phosphate. Reaction R01845. No gene is listed for this step.
11. Sedoheptulose 7-phosphate + D-Glyceraldehyde 3-phosphate <=> D-Ribose 5-phosphate + D-Xylulose 5-phosphate. Reaction R01641 (tktB, y4mN, TOL5_35520), as in step 3 of module M00007.
12. D-Ribose 5-phosphate <=> D-Ribulose 5-phosphate. Reaction R01056 (rpiA_1, rpiA_2), as in step 5 of module M00007.
13. From the product of step 11: D-Xylulose 5-phosphate <=> D-Ribulose 5-phosphate. Reaction R01529 (rpe), as in step 4 of module M00007.
14. D-Ribulose 5-phosphate => D-Ribulose 1,5-bisphosphate. Reaction R01523. No gene is listed for this step.

Glycolysis (Embden-Meyerhof pathway), glucose => pyruvate (module M00001, partly present):
1. alpha-D-Glucose => alpha-D-Glucose 6-phosphate. Reaction R01786 or R02189 or R09085. No gene is listed for this step.
2. alpha-D-Glucose 6-phosphate <=> D-Fructose 6-phosphate (R13199, EC 5.3.1.9). Catalysed by glucose-6-phosphate isomerase: pgi (TOL5_41680).
3. D-Fructose 6-phosphate => D-Fructose 1,6-bisphosphate. Reaction R00756 or R05805. No gene is listed for this step.
4. D-Fructose 1,6-bisphosphate <=> Glycerone phosphate + D-Glyceraldehyde 3-phosphate. Reaction R01068 (TOL5_22480), as in step 5 of module M00165.
5. Glycerone phosphate <=> D-Glyceraldehyde 3-phosphate. Reaction R01015 (tpiA), as in step 4 of module M00165.
6. D-Glyceraldehyde 3-phosphate <=> 3-Phospho-D-glyceroyl phosphate. Reaction R01061 (epd, gap), as in step 3 of module M00165.
7. 3-Phospho-D-glyceroyl phosphate <=> 3-Phospho-D-glycerate. Reaction R01512 (pgk), as in step 2 of module M00165.
8. 3-Phospho-D-glycerate <=> 2-Phospho-D-glycerate. 2-Phospho-D-glycerate <=> 3-Phospho-D-glycerate (R01518, EC 5.4.2.12). Catalysed by 2,3-bisphosphoglycerate-independent phosphoglycerate mutase: gpmM (TOL5_03000).
9. 2-Phospho-D-glycerate <=> Phosphoenolpyruvate. 2-Phospho-D-glycerate <=> Phosphoenolpyruvate + H2O (R00658, EC 4.2.1.11). Catalysed by enolase 1/2/3: eno (TOL5_19380).
10. Phosphoenolpyruvate => Pyruvate. Reaction R00200. No gene is listed for this step.

Formaldehyde assimilation, serine pathway (module M00346, partly present):
1. Glycine => L-Serine. 5,10-Methylenetetrahydrofolate + Glycine + H2O <=> Tetrahydrofolate + L-Serine (R00945, EC 2.1.2.1). Catalysed by glycine hydroxymethyltransferase: glyA (TOL5_29340).
2. L-Serine => Hydroxypyruvate. Reaction R00588. No gene is listed for this step.
3. Hydroxypyruvate => D-Glycerate. D-Glycerate + NAD+ <=> Hydroxypyruvate + NADH + H+ (R01388, EC 1.1.1.29). Catalysed by glycerate dehydrogenase: TOL5_04150.
4. D-Glycerate => 2-Phospho-D-glycerate. Reaction R08572. No gene is listed for this step.
5. 2-Phospho-D-glycerate <=> Phosphoenolpyruvate. Reaction R00658 (eno), as in step 9 of module M00001.
6. Phosphoenolpyruvate => Oxaloacetate. Orthophosphate + Oxaloacetate <=> H2O + Phosphoenolpyruvate + CO2 (R00345, EC 4.1.1.31). Catalysed by phosphoenolpyruvate carboxylase: ppc (TOL5_00430).
7. Oxaloacetate <=> (S)-Malate. Reaction R00342 (mdh), as in step 10 of module M00009.
8. (S)-Malate => L-Malyl-CoA. Reaction R01256. No gene is listed for this step.
9. L-Malyl-CoA <=> Glyoxylate. Reaction R00473. No gene is listed for this step.
10. Glyoxylate => Glycine. Reaction R00588. No gene is listed for this step.

Further reactions:
  Acetyl-CoA => Malonyl-CoA. ATP + Acetyl-CoA + HCO3- <=> ADP + Orthophosphate + Malonyl-CoA (R00742, EC 6.4.1.2). Catalysed by acetyl-CoA carboxylase, biotin carboxylase subunit: accC_2 (TOL5_18820); acetyl-CoA carboxylase carboxyl transferase subunit beta: accD (TOL5_06200); acetyl-CoA carboxylase biotin carboxyl carrier protein: accB (TOL5_18830); acetyl-CoA/propionyl-CoA/long-chain acyl-CoA carboxylase, biotin carboxylase, biotin carboxyl carrier protein: accC_1 (TOL5_04860).
  3-Hydroxypropionyl-CoA => Propenoyl-CoA. 3-Hydroxypropionyl-CoA <=> Propenoyl-CoA + H2O (R03045, EC 4.2.1.17). Catalysed by 3-hydroxyacyl-CoA dehydrogenase / enoyl-CoA hydratase / 3-hydroxybutyryl-CoA epimerase: fadJ (TOL5_06130); 3-hydroxyacyl-CoA dehydrogenase / enoyl-CoA hydratase / 3-hydroxybutyryl-CoA epimerase / enoyl-CoA isomerase: fadB (TOL5_02860).
  Propanoyl-CoA => (S)-Methylmalonyl-CoA. ATP + Propanoyl-CoA + HCO3- <=> ADP + Orthophosphate + (S)-Methylmalonyl-CoA (R01859, EC 6.4.1.3). Catalysed by acetyl-CoA/propionyl-CoA/long-chain acyl-CoA carboxylase, biotin carboxylase, biotin carboxyl carrier protein: accC_1.
  Crotonoyl-CoA <=> (S)-3-Hydroxybutanoyl-CoA. (S)-3-Hydroxybutanoyl-CoA <=> Crotonoyl-CoA + H2O (R03026, EC 4.2.1.17). Catalysed by 3-hydroxyacyl-CoA dehydrogenase / enoyl-CoA hydratase / 3-hydroxybutyryl-CoA epimerase: fadJ; 3-hydroxyacyl-CoA dehydrogenase / enoyl-CoA hydratase / 3-hydroxybutyryl-CoA epimerase / enoyl-CoA isomerase: fadB.
  (S)-3-Hydroxybutanoyl-CoA <=> Acetoacetyl-CoA. (S)-3-Hydroxybutanoyl-CoA + NAD+ <=> Acetoacetyl-CoA + NADH + H+ (R01975, EC 1.1.1.35). Catalysed by 3-hydroxyacyl-CoA dehydrogenase / enoyl-CoA hydratase / 3-hydroxybutyryl-CoA epimerase: fadJ; 3-hydroxyacyl-CoA dehydrogenase / enoyl-CoA hydratase / 3-hydroxybutyryl-CoA epimerase / enoyl-CoA isomerase: fadB.
  Acetoacetyl-CoA <=> Acetyl-CoA. 2 Acetyl-CoA <=> CoA + Acetoacetyl-CoA (R00238, EC 2.3.1.9). Catalysed by acetyl-CoA C-acetyltransferase: paaJ_1 (TOL5_06120), atoB_1 (TOL5_08080), atoB_2 (TOL5_15750), fadI (TOL5_17530).
  Hydrogen peroxide => Oxygen. 2 Hydrogen peroxide <=> Oxygen + 2 H2O (R00009, EC 1.11.1.6). Catalysed by catalase: kat (TOL5_04460), katE (TOL5_13540).
  Glycine => Ammonia. Glycine + Tetrahydrofolate + NAD+ <=> 5,10-Methylenetetrahydrofolate + Ammonia + CO2 + NADH + H+ (R01221, EC 1.4.1.27). Catalysed by glycine cleavage system P protein (glycine dehydrogenase) subunit 1: TOL5_29610; dihydrolipoyl dehydrogenase: TOL5_10010; glycine cleavage system H protein: gcvH (TOL5_20170).
  (S)-Malate <=> Pyruvate. (S)-Malate + NAD+ <=> Pyruvate + CO2 + NADH + H+ (R00214, EC 1.1.1.38). Catalysed by malate dehydrogenase (oxaloacetate-decarboxylating): maeA (TOL5_41180).
  Acetate => Acetyl-CoA. ATP + Acetate + CoA <=> AMP + Diphosphate + Acetyl-CoA (R00235, EC 6.2.1.1). Catalysed by acetyl-CoA synthetase: prpE (TOL5_16870), acs_2 (TOL5_20600), acs_3 (TOL5_41370).
  10-Formyltetrahydrofolate => 5,10-Methenyltetrahydrofolate. 5,10-Methenyltetrahydrofolate + H2O <=> 10-Formyltetrahydrofolate + H+ (R01655, EC 3.5.4.9). Catalysed by methylenetetrahydrofolate dehydrogenase (NADP+) / methenyltetrahydrofolate cyclohydrolase: folD (TOL5_32020).
  5,10-Methenyltetrahydrofolate => 5,10-Methylenetetrahydrofolate. 5,10-Methylenetetrahydrofolate + NADP+ <=> 5,10-Methenyltetrahydrofolate + NADPH (R01220, EC 1.5.1.5). Catalysed by methylenetetrahydrofolate dehydrogenase (NADP+) / methenyltetrahydrofolate cyclohydrolase: folD.
  5,10-Methylenetetrahydrofolate => 5-Methyltetrahydrofolate. 5-Methyltetrahydrofolate + NAD+ <=> 5,10-Methylenetetrahydrofolate + NADH + H+ (R07168, EC 1.5.1.54). Catalysed by methylenetetrahydrofolate reductase (NADH): metF (TOL5_12650), met13 (TOL5_14630).
  Propanoyl-CoA => Propenoyl-CoA. Electron-transferring flavoprotein + Propanoyl-CoA <=> Reduced electron-transferring flavoprotein + Propenoyl-CoA (R04432, EC 1.3.8.1). Catalysed by butyryl-CoA dehydrogenase: mmgC_1 (TOL5_20610).
  3-Oxopropanoate => Acetyl-CoA. 3-Oxopropanoate + CoA + NAD+ <=> Acetyl-CoA + CO2 + NADH + H+ (R00705, EC 1.2.1.18, 1.2.1.27). Catalysed by malonate-semialdehyde dehydrogenase (acetylating) / methylmalonate-semialdehyde dehydrogenase: feaB_1 (TOL5_00870), feaB_2 (TOL5_14340), hpaE (TOL5_20580), feaB_3 (TOL5_26810).
  3-Oxopropanoate => Acetyl-CoA. 3-Oxopropanoate + CoA + NADP+ <=> Acetyl-CoA + CO2 + NADPH + H+ (R00706, EC 1.2.1.18). Catalysed by malonate-semialdehyde dehydrogenase (acetylating) / methylmalonate-semialdehyde dehydrogenase: feaB_1, feaB_2, hpaE, feaB_3.
  (S)-Malate <=> Pyruvate + CO2. (S)-Malate + NADP+ <=> Pyruvate + CO2 + NADPH + H+ (R00216, EC 1.1.1.40). Catalysed by malate dehydrogenase (oxaloacetate-decarboxylating)(NADP+): maeB (TOL5_12620).
  Glycine + Lipoylprotein <=> [Protein]-S8-aminomethyldihydrolipoyllysine + CO2 (R03425, EC 1.4.4.2). Catalysed by glycine cleavage system P protein (glycine dehydrogenase) subunit 1: TOL5_29610.
  Dihydrolipoylprotein => Lipoylprotein. Dihydrolipoylprotein + NAD+ <=> Lipoylprotein + NADH + H+ (R03815, EC 1.8.1.4). Catalysed by dihydrolipoyl dehydrogenase: TOL5_10010.
  D-Ribose 5-phosphate <=> 5-Phospho-alpha-D-ribose 1-diphosphate. ATP + D-Ribose 5-phosphate <=> AMP + 5-Phospho-alpha-D-ribose 1-diphosphate (R01049, EC 2.7.6.1). Catalysed by ribose-phosphate pyrophosphokinase: prs_1 (TOL5_32210), prs_2 (TOL5_33230).
  2-Oxoglutarate <=> L-Glutamate. L-Glutamate + NADP+ + H2O <=> 2-Oxoglutarate + Ammonia + NADPH + H+ (R00248, EC 1.4.1.3). Catalysed by glutamate dehydrogenase (NAD(P)+): gdhA_2 (TOL5_27900), gdhA_3 (TOL5_34930).
  Pyruvate => Acetyl-CoA. Pyruvate + CoA + NAD+ <=> Acetyl-CoA + CO2 + NADH + H+ (R00209, EC 1.2.1.104). Catalysed by pyruvate dehydrogenase E1 component: aceE (TOL5_01770); dihydrolipoyl dehydrogenase: TOL5_10010; pyruvate dehydrogenase E2 component (dihydrolipoyllysine-residue acetyltransferase): aceF (TOL5_01780), acoC (TOL5_10000).
  Butanoyl-CoA => Crotonoyl-CoA. Butanoyl-CoA + FAD <=> FADH2 + Crotonoyl-CoA (R01175, EC 1.3.8.1). Catalysed by butyryl-CoA dehydrogenase: mmgC_1.
  (S)-3-Hydroxybutanoyl-CoA <=> Acetoacetyl-CoA. (S)-3-Hydroxybutanoyl-CoA + NADP+ <=> Acetoacetyl-CoA + NADPH + H+ (R01976, EC 1.1.1.157). Catalysed by 3-hydroxybutyryl-CoA dehydrogenase: paaH (TOL5_09230), TOL5_26740.
  2-Oxoglutarate => Succinyl-CoA. 2-Oxoglutarate + CoA + NAD+ <=> Succinyl-CoA + CO2 + NADH + H+ (R08549, EC 1.2.1.105). Catalysed by 2-oxoglutarate dehydrogenase E1 component: sucA; dihydrolipoyl dehydrogenase: TOL5_10010; 2-oxoglutarate dehydrogenase E2 component (dihydrolipoamide succinyltransferase): sucB.
  alpha-D-Glucose 6-phosphate <=> beta-D-Fructose 6-phosphate (R02740, EC 5.3.1.9). Catalysed by glucose-6-phosphate isomerase: pgi.
  L-Serine => Ammonia + Pyruvate. L-Serine <=> Pyruvate + Ammonia (R00220, EC 4.3.1.17, 4.3.1.19). Catalysed by threonine dehydratase: ilvA (TOL5_22920); L-serine/L-threonine ammonia-lyase: tdcB (TOL5_05560).
  Formaldehyde => Formate. S-Formylglutathione + H2O <=> Formate + Glutathione (R00527, EC 3.1.2.12). Catalysed by S-formylglutathione hydrolase: frmB_1 (TOL5_07440), frmB_2 (TOL5_43600).
  Formaldehyde => Formate. S-(Hydroxymethyl)glutathione + NAD+ <=> S-Formylglutathione + NADH + H+ (R06983, EC 1.1.1.284). Catalysed by S-(hydroxymethyl)glutathione dehydrogenase / alcohol dehydrogenase: frmA_1 (TOL5_21010), frmA_2 (TOL5_43610).

Modules complete in this genome:
  Serine biosynthesis, glycerate-3P => serine (M00020)
  Cysteine biosynthesis, serine => cysteine (M00021)
  Citrate cycle, first carbon oxidation, oxaloacetate => 2-oxoglutarate (M00010)
  Citrate cycle, second carbon oxidation, 2-oxoglutarate => oxaloacetate (M00011)
  Glyoxylate cycle (M00012)
  PRPP biosynthesis, ribose-5P => PRPP (M00005)
  Pentose phosphate pathway, non-oxidative phase, fructose-6P => ribose-5P (M00007)
  Citrate cycle (TCA cycle, Krebs cycle) (M00009)
  Phosphate acetyltransferase-acetate kinase pathway, acetyl-CoA => acetate (M00579)
  CAM (Crassulacean acid metabolism), dark (M00168)
  Pyruvate oxidation, pyruvate => acetyl-CoA (M00307)
  Methylcitrate cycle (M00982)
